Transport, extracellular in Blautia gnavus ERR2221233 (part 2 of 2)
Subsystem of AGORA2 Blautia gnavus ERR2221233, a genome-scale metabolic model of Blautia gnavus ERR2221233, version 2.01. It holds 136 reactions and 133 genes.

- ATP [cytosol] + Glycylproline [extracellular space] + H2O [cytosol] => ADP [cytosol] + Glycylproline [cytosol] + H+ [cytosol] + phosphate [cytosol]. Glycyl-L-proline transport via ABC system, encoded by ERR2221233.contigs.RAST.CDS.2535 or (ERR2221233.contigs.RAST.CDS.2533 or ERR2221233.contigs.RAST.CDS.2665) or (ERR2221233.contigs.RAST.CDS.2666 or ERR2221233.contigs.RAST.CDS.2534) or (ERR2221233.contigs.RAST.CDS.2531 or ERR2221233.contigs.RAST.CDS.2667).
- ATP [cytosol] + Glycyl-L-tyrosine [extracellular space] + H2O [cytosol] => ADP [cytosol] + Glycyl-L-tyrosine [cytosol] + H+ [cytosol] + phosphate [cytosol]. Glycyl-L-tyrosine transport via ABC system, encoded by ERR2221233.contigs.RAST.CDS.2535 or (ERR2221233.contigs.RAST.CDS.2533 or ERR2221233.contigs.RAST.CDS.2665) or (ERR2221233.contigs.RAST.CDS.2534 or ERR2221233.contigs.RAST.CDS.2666) or (ERR2221233.contigs.RAST.CDS.2667 or ERR2221233.contigs.RAST.CDS.2531).
- Glycine [extracellular space] + H+ [extracellular space] <=> Glycine [cytosol] + H+ [cytosol]. Glycine Reversible Transport via Proton Symport, no gene assigned.
- Guanine [extracellular space] + H+ [extracellular space] => Guanine [cytosol] + H+ [cytosol]. guanine transport in via proton symport, no gene assigned.
- H2O [extracellular space] <=> H2O [cytosol]. H2O Transport via Diffusion, no gene assigned.
- Hydrogen [cytosol] <=> Hydrogen [extracellular space]. hydrogen transport, no gene assigned.
- ATP [cytosol] + H2O [cytosol] + Protoheme [extracellular space] => ADP [cytosol] + H+ [cytosol] + Protoheme [cytosol] + phosphate [cytosol]. Heme transport via ABC system (EC 3.6.3.41), no gene assigned.
- ATP [cytosol] + H2O [cytosol] + Hg2+ [cytosol] => ADP [cytosol] + H+ [cytosol] + Hg2+ [extracellular space] + phosphate [cytosol]. Mercury (Hg+2) ABC transporter, encoded by ERR2221233.contigs.RAST.CDS.2680 or ERR2221233.contigs.RAST.CDS.1856 or ERR2221233.contigs.RAST.CDS.901 or ERR2221233.contigs.RAST.CDS.899.
- ATP [cytosol] + H2O [cytosol] + L-histidine [extracellular space] => ADP [cytosol] + H+ [cytosol] + L-histidine [cytosol] + phosphate [cytosol]. L-histidine transport via ABC system (EC 3.6.3.21), encoded by ERR2221233.contigs.RAST.CDS.541.
- Hypoxanthine [extracellular space] <=> Hypoxanthine [cytosol]. Hypoxanthine Transport, encoded by ERR2221233.contigs.RAST.CDS.3131.
- H+ [extracellular space] + L-isoleucine [extracellular space] <=> H+ [cytosol] + L-isoleucine [cytosol]. L-isoleucine reversible transport via proton symport, encoded by ERR2221233.contigs.RAST.CDS.42.
- ATP [cytosol] + H2O [cytosol] + Lactose [extracellular space] => ADP [cytosol] + H+ [cytosol] + Lactose [cytosol] + phosphate [cytosol]. lactose transport via ABC system (import), encoded by ERR2221233.contigs.RAST.CDS.138 and unknown genes.
- H+ [extracellular space] + L-leucine [extracellular space] <=> H+ [cytosol] + L-leucine [cytosol]. L-leucine reversible transport via proton symport, encoded by ERR2221233.contigs.RAST.CDS.42.
- H+ [extracellular space] + L-lysine [extracellular space] <=> H+ [cytosol] + L-lysine [cytosol]. L-lysine reversible transport via proton symport, no gene assigned.
- H+ [extracellular space] + L-lactate [extracellular space] <=> H+ [cytosol] + L-lactate [cytosol]. L-Lactate Reversible Transport via Proton Symport, no gene assigned.
- ATP [cytosol] + H2O [cytosol] + Maltohexaose [extracellular space] => ADP [cytosol] + H+ [cytosol] + Maltohexaose [cytosol] + phosphate [cytosol]. maltohexaose transport via ABC system, encoded by ERR2221233.contigs.RAST.CDS.2551 or (ERR2221233.contigs.RAST.CDS.2552 or ERR2221233.contigs.RAST.CDS.2706) or ERR2221233.contigs.RAST.CDS.1410 or (ERR2221233.contigs.RAST.CDS.261 or ERR2221233.contigs.RAST.CDS.2553).
- ATP [cytosol] + H2O [cytosol] + maltotriose [extracellular space] => ADP [cytosol] + H+ [cytosol] + maltotriose [cytosol] + phosphate [cytosol]. Maltotriose transport via ABC system (EC 3.6.3), encoded by ERR2221233.contigs.RAST.CDS.1410 and ERR2221233.contigs.RAST.CDS.2551 and (ERR2221233.contigs.RAST.CDS.2552 or ERR2221233.contigs.RAST.CDS.2706) and (ERR2221233.contigs.RAST.CDS.2553 or ERR2221233.contigs.RAST.CDS.261).
- ATP [cytosol] + H2O [cytosol] + Maltose [extracellular space] => ADP [cytosol] + H+ [cytosol] + Maltose [cytosol] + phosphate [cytosol]. maltose transport via ABC system (EC 3.6.3.19), encoded by ERR2221233.contigs.RAST.CDS.1410 or ((ERR2221233.contigs.RAST.CDS.1146 or ERR2221233.contigs.RAST.CDS.1764 or ERR2221233.contigs.RAST.CDS.597 or ERR2221233.contigs.RAST.CDS.1892) and (ERR2221233.contigs.RAST.CDS.1144 or ERR2221233.contigs.RAST.CDS.1122 or ERR2221233.contigs.RAST.CDS.1890) and (ERR2221233.contigs.RAST.CDS.1891 or ERR2221233.contigs.RAST.CDS.1145 or ERR2221233.contigs.RAST.CDS.598)) or (ERR2221233.contigs.RAST.CDS.2916 or ERR2221233.contigs.RAST.CDS.1415 or ERR2221233.contigs.RAST.CDS.1410) or unknown genes and ERR2221233.contigs.RAST.CDS.138) or ((ERR2221233.contigs.RAST.CDS.261 or ERR2221233.contigs.RAST.CDS.2553) and (ERR2221233.contigs.RAST.CDS.2706 or ERR2221233.contigs.RAST.CDS.2552) and ERR2221233.contigs.RAST.CDS.2551).
- Maltose [extracellular space] + Phosphoenolpyruvate [cytosol] => Maltose 6-phosphate [cytosol] + Pyruvate [cytosol]. maltose transport via PEP:Pyr PTS, encoded by ERR2221233.contigs.RAST.CDS.1741 and ERR2221233.contigs.RAST.CDS.1963 and (ERR2221233.contigs.RAST.CDS.1963 or ERR2221233.contigs.RAST.CDS.1502) and ERR2221233.contigs.RAST.CDS.1741.
- ATP [cytosol] + H2O [cytosol] + mannotriose (beta-1,4) [extracellular space] => ADP [cytosol] + H+ [cytosol] + mannotriose (beta-1,4) [cytosol] + phosphate [cytosol]. mannotriose transport via ABC transporter, no gene assigned.
- D-Mannose [extracellular space] + Phosphoenolpyruvate [cytosol] => D-Mannose 6-phosphate [cytosol] + Pyruvate [cytosol]. D-mannose transport via PEP:Pyr PTS, encoded by (ERR2221233.contigs.RAST.CDS.200 or ERR2221233.contigs.RAST.CDS.1037) or ((ERR2221233.contigs.RAST.CDS.199 or ERR2221233.contigs.RAST.CDS.1036) and ERR2221233.contigs.RAST.CDS.1963 and (ERR2221233.contigs.RAST.CDS.1034 or ERR2221233.contigs.RAST.CDS.197) and (ERR2221233.contigs.RAST.CDS.1502 or ERR2221233.contigs.RAST.CDS.1963) and (ERR2221233.contigs.RAST.CDS.1035 or ERR2221233.contigs.RAST.CDS.198)).
- H+ [extracellular space] + Melibiose [extracellular space] <=> H+ [cytosol] + Melibiose [cytosol]. Melibiose transport in via symport, reversible, encoded by ERR2221233.contigs.RAST.CDS.1366 or ERR2221233.contigs.RAST.CDS.895 or ERR2221233.contigs.RAST.CDS.2013.
- ATP [cytosol] + H2O [cytosol] + L-methionyl-L-alanine [extracellular space] => ADP [cytosol] + H+ [cytosol] + L-methionyl-L-alanine [cytosol] + phosphate [cytosol]. L-methionyl-L-alanine transport via ABC system, encoded by ERR2221233.contigs.RAST.CDS.2535 or (ERR2221233.contigs.RAST.CDS.2665 or ERR2221233.contigs.RAST.CDS.2533) or (ERR2221233.contigs.RAST.CDS.2666 or ERR2221233.contigs.RAST.CDS.2534) or (ERR2221233.contigs.RAST.CDS.2531 or ERR2221233.contigs.RAST.CDS.2667).
- ATP [cytosol] + H2O [cytosol] + D-Methionine [extracellular space] => ADP [cytosol] + H+ [cytosol] + D-Methionine [cytosol] + phosphate [cytosol]. D-methionine transport via ABC system, encoded by ERR2221233.contigs.RAST.CDS.399 and ERR2221233.contigs.RAST.CDS.398 and unknown gene.
- ATP [cytosol] + H2O [cytosol] + L-Methionine Sulfoxide [extracellular space] => ADP [cytosol] + H+ [cytosol] + L-Methionine Sulfoxide [cytosol] + phosphate [cytosol]. L-methionine S-oxide transport via ABC system, encoded by unknown gene and ERR2221233.contigs.RAST.CDS.398 and ERR2221233.contigs.RAST.CDS.399.
- ATP [cytosol] + H2O [cytosol] + L-methionine-R-sulfoxide [extracellular space] => ADP [cytosol] + H+ [cytosol] + L-methionine-R-sulfoxide [cytosol] + phosphate [cytosol]. L-methionine R-oxide transport via ABC system, encoded by unknown gene and ERR2221233.contigs.RAST.CDS.398 and ERR2221233.contigs.RAST.CDS.399.
- ATP [cytosol] + H2O [cytosol] + L-methionine [extracellular space] => ADP [cytosol] + H+ [cytosol] + L-methionine [cytosol] + phosphate [cytosol]. L-methionine transport via ABC system, encoded by unknown gene and ERR2221233.contigs.RAST.CDS.398 and ERR2221233.contigs.RAST.CDS.399.
- Menaquinone 7 [extracellular space] => Menaquinone 7 [cytosol]. Menaquinone secretion (menaquinone 7), no gene assigned.
- D-Mannitol [extracellular space] + Phosphoenolpyruvate [cytosol] => D-Mannitol 1-phosphate [cytosol] + Pyruvate [cytosol]. mannitol transport via PEP:Pyr PTS, encoded by ERR2221233.contigs.RAST.CDS.1963 and unknown genes and (ERR2221233.contigs.RAST.CDS.1963 or ERR2221233.contigs.RAST.CDS.1502).
- H+ [extracellular space] + Mn2+ [extracellular space] => H+ [cytosol] + Mn2+ [cytosol]. manganese transport in via proton symport, encoded by ERR2221233.contigs.RAST.CDS.193.
- H+ [cytosol] + Nicotinate [cytosol] <=> H+ [extracellular space] + Nicotinate [extracellular space]. Nicotinic acid transport by proton symport reversible, no gene assigned.
- H+ [extracellular space] + Sodium [cytosol] <=> H+ [cytosol] + Sodium [extracellular space]. Sodium Proton Antiporter (H:Na Is 1:1), encoded by (ERR2221233.contigs.RAST.CDS.2482 or ERR2221233.contigs.RAST.CDS.2969) or ((ERR2221233.contigs.RAST.CDS.2482 or ERR2221233.contigs.RAST.CDS.2969) and unknown gene).
- Ammonium [extracellular space] <=> Ammonium [cytosol]. Transport of Ammonium ion (EC 3.2.1.18), no gene assigned.
- NMN [extracellular space] => NMN [cytosol]. NMN permease, encoded by ERR2221233.contigs.RAST.CDS.1232.
- O2 [extracellular space] => O2 [cytosol]. O2 transport in via diffusion, no gene assigned.
- ATP [cytosol] + H2O [cytosol] + Lead [cytosol] => ADP [cytosol] + H+ [cytosol] + Lead [extracellular space] + phosphate [cytosol]. Lead (Pb+2) ABC transporter, encoded by ERR2221233.contigs.RAST.CDS.899 or ERR2221233.contigs.RAST.CDS.901 or ERR2221233.contigs.RAST.CDS.1856 or ERR2221233.contigs.RAST.CDS.2680.
- ATP [cytosol] + H2O [cytosol] + phosphate [extracellular space] => ADP [cytosol] + H+ [cytosol] + 2 phosphate [cytosol]. phosphate transport via ABC system (EC 3.6.3.27), encoded by ERR2221233.contigs.RAST.CDS.661 and ERR2221233.contigs.RAST.CDS.658 and ERR2221233.contigs.RAST.CDS.659 and ERR2221233.contigs.RAST.CDS.660.
- 3 Sodium [extracellular space] + phosphate [extracellular space] => 3 Sodium [cytosol] + phosphate [cytosol]. PIt7ir, encoded by ERR2221233.contigs.RAST.CDS.662 or ERR2221233.contigs.RAST.CDS.2578.
- ATP [cytosol] + H2O [cytosol] + (R)-Pantothenate [extracellular space] => ADP [cytosol] + H+ [cytosol] + phosphate [cytosol] + (R)-Pantothenate [cytosol]. Pantothenate transport via ECF transporter, no gene assigned.
- H+ [extracellular space] + L-proline [extracellular space] <=> H+ [cytosol] + L-proline [cytosol]. L-Proline Reversible Transport via Proton Symport, no gene assigned.
- ATP [cytosol] + H2O [cytosol] + Putrescine [extracellular space] => ADP [cytosol] + H+ [cytosol] + phosphate [cytosol] + Putrescine [cytosol]. Putrescine-ABC transport (EC 3.6.3.31), encoded by ERR2221233.contigs.RAST.CDS.2297 and ERR2221233.contigs.RAST.CDS.2295 and unknown genes and ERR2221233.contigs.RAST.CDS.2296 and unknown gene.
- ATP [cytosol] + H2O [cytosol] + Pyridoxamine [extracellular space] => ADP [cytosol] + H+ [cytosol] + phosphate [cytosol] + Pyridoxamine [cytosol]. Pyridoxamine transport via ECF transporter, no gene assigned.
- ATP [cytosol] + H2O [cytosol] + Pyridoxine [extracellular space] => ADP [cytosol] + H+ [cytosol] + phosphate [cytosol] + Pyridoxine [cytosol]. Pyridoxine transport via ECF transporter, no gene assigned.
- ATP [cytosol] + H2O [cytosol] + Raffinose [extracellular space] => ADP [cytosol] + H+ [cytosol] + phosphate [cytosol] + Raffinose [cytosol]. raffinose transport via ABC system (import), no gene assigned.
- H+ [extracellular space] + Riboflavin [extracellular space] <=> H+ [cytosol] + Riboflavin [cytosol]. riboflavin transport in via proton symport reversible, encoded by ERR2221233.contigs.RAST.CDS.2447.
- Phosphoenolpyruvate [cytosol] + Salicin [extracellular space] => Pyruvate [cytosol] + Salicin 6-phosphate [cytosol]. salicin transport via PEP:Pyr PTS, encoded by (ERR2221233.contigs.RAST.CDS.1502 or ERR2221233.contigs.RAST.CDS.1963) and (ERR2221233.contigs.RAST.CDS.2057 or ERR2221233.contigs.RAST.CDS.3044 or ERR2221233.contigs.RAST.CDS.694 or ERR2221233.contigs.RAST.CDS.1511 or ERR2221233.contigs.RAST.CDS.2466 or ERR2221233.contigs.RAST.CDS.2146 or ERR2221233.contigs.RAST.CDS.3045 or ERR2221233.contigs.RAST.CDS.2159) and ERR2221233.contigs.RAST.CDS.1963 and (ERR2221233.contigs.RAST.CDS.2159 or ERR2221233.contigs.RAST.CDS.2466 or ERR2221233.contigs.RAST.CDS.1511 or ERR2221233.contigs.RAST.CDS.3045 or ERR2221233.contigs.RAST.CDS.2146 or ERR2221233.contigs.RAST.CDS.3044 or ERR2221233.contigs.RAST.CDS.694 or ERR2221233.contigs.RAST.CDS.2057) and (ERR2221233.contigs.RAST.CDS.2466 or ERR2221233.contigs.RAST.CDS.1511 or ERR2221233.contigs.RAST.CDS.2146 or ERR2221233.contigs.RAST.CDS.3045 or ERR2221233.contigs.RAST.CDS.2159 or ERR2221233.contigs.RAST.CDS.2057 or ERR2221233.contigs.RAST.CDS.3044 or ERR2221233.contigs.RAST.CDS.694).
- Phosphoenolpyruvate [cytosol] + D-glucitol [extracellular space] => Pyruvate [cytosol] + D-Sorbitol 6-phosphate [cytosol]. D sorbitol transport via PEPPyr PTS, encoded by unknown gene and ERR2221233.contigs.RAST.CDS.1963 and unknown genes and (ERR2221233.contigs.RAST.CDS.1502 or ERR2221233.contigs.RAST.CDS.1963).
- H+ [extracellular space] + L-serine [extracellular space] <=> H+ [cytosol] + L-serine [cytosol]. L-serine reversible transport via proton symport, no gene assigned.
- H+ [extracellular space] + sulfate [extracellular space] <=> H+ [cytosol] + sulfate [cytosol]. sulfate transport in via proton symport, no gene assigned.
- ATP [cytosol] + H2O [cytosol] + Spermidine [extracellular space] => ADP [cytosol] + H+ [cytosol] + phosphate [cytosol] + Spermidine [cytosol]. spermidine transport via ABC system (EC 3.6.3.31), encoded by unknown gene and ERR2221233.contigs.RAST.CDS.2296 and unknown genes and ERR2221233.contigs.RAST.CDS.2295 and ERR2221233.contigs.RAST.CDS.2297.
- ATP [cytosol] + H2O [cytosol] + Stachyose [extracellular space] => ADP [cytosol] + H+ [cytosol] + phosphate [cytosol] + Stachyose [cytosol]. stachyose transport via ABC system (import), no gene assigned.
- H+ [extracellular space] + Succinate [extracellular space] <=> H+ [cytosol] + Succinate [cytosol]. succinate transport via proton symport, encoded by ERR2221233.contigs.RAST.CDS.922 or ERR2221233.contigs.RAST.CDS.931.
- Phosphoenolpyruvate [cytosol] + Sucrose [extracellular space] => Pyruvate [cytosol] + Sucrose 6-phosphate [cytosol]. sucrose transport via PEP:Pyr PTS (EC 2.7.1.69), encoded by ERR2221233.contigs.RAST.CDS.1215 and (ERR2221233.contigs.RAST.CDS.1963 or ERR2221233.contigs.RAST.CDS.1502) and ERR2221233.contigs.RAST.CDS.1963 and ERR2221233.contigs.RAST.CDS.1215.
- H+ [cytosol] + Thiamin [extracellular space] <=> H+ [extracellular space] + Thiamin [cytosol]. Thiamine Transport in via Proton Antiport, no gene assigned.
- H+ [extracellular space] + L-threonine [extracellular space] <=> H+ [cytosol] + L-threonine [cytosol]. L-threonine reversible transport via proton symport, no gene assigned.
- Phosphoenolpyruvate [cytosol] + Trehalose [extracellular space] => Pyruvate [cytosol] + alpha,alpha-Trehalose 6-phosphate [cytosol]. trehalose transport via PEP:Pyr PTS (EC 2.7.1.69), encoded by unknown genes and (ERR2221233.contigs.RAST.CDS.1502 or ERR2221233.contigs.RAST.CDS.1963) and ERR2221233.contigs.RAST.CDS.1963.
- H+ [extracellular space] + uracil [extracellular space] => H+ [cytosol] + uracil [cytosol]. uracil transport in via proton symport, encoded by ERR2221233.contigs.RAST.CDS.1992.
- H+ [extracellular space] + L-valine [extracellular space] <=> H+ [cytosol] + L-valine [cytosol]. L-valine reversible transport via proton symport, encoded by ERR2221233.contigs.RAST.CDS.42.
- H+ [extracellular space] + Xanthine [extracellular space] => H+ [cytosol] + Xanthine [cytosol]. xanthine transport in via proton symport, encoded by ERR2221233.contigs.RAST.CDS.1565 or ERR2221233.contigs.RAST.CDS.2684 or ERR2221233.contigs.RAST.CDS.1213.
- ATP [cytosol] + H2O [cytosol] + aldehydo-D-xylose [extracellular space] => ADP [cytosol] + H+ [cytosol] + phosphate [cytosol] + aldehydo-D-xylose [cytosol]. D-xylose transport via ABC system, no gene assigned.
- aldehydo-D-xylose [extracellular space] <=> aldehydo-D-xylose [cytosol]. D-Xylose Reversible Transport, encoded by ERR2221233.contigs.RAST.CDS.972 or ERR2221233.contigs.RAST.CDS.180.
- ATP [cytosol] + H2O [cytosol] + Zinc [extracellular space] => ADP [cytosol] + H+ [cytosol] + phosphate [cytosol] + Zinc [cytosol]. zinc transport via ABC system (EC 3.6.3.5), encoded by ERR2221233.contigs.RAST.CDS.2598 and ERR2221233.contigs.RAST.CDS.2599 and ERR2221233.contigs.RAST.CDS.2597.
- L-glutamate [extracellular space] + Sodium [extracellular space] => L-glutamate [cytosol] + Sodium [cytosol]. Major Facilitator (Mfs) Tcdb:2.A.18.6.3, encoded by ERR2221233.contigs.RAST.CDS.1003 or ERR2221233.contigs.RAST.CDS.1220.
- Chloride [extracellular space] <=> Chloride [cytosol]. Major Facilitator(MFS) TCDB:2.A.1.14.6, encoded by ERR2221233.contigs.RAST.CDS.1875.
- ATP [cytosol] + Cu2+ [extracellular space] + H2O [cytosol] => ADP [cytosol] + Cu2+ [cytosol] + H+ [cytosol] + phosphate [cytosol]. Copper transport via ABC system (EC 3.6.3.4), encoded by ERR2221233.contigs.RAST.CDS.899 or ERR2221233.contigs.RAST.CDS.2680 or ERR2221233.contigs.RAST.CDS.1856 or ERR2221233.contigs.RAST.CDS.901.
- ATP [cytosol] + Cu2+ [cytosol] + H2O [cytosol] => ADP [cytosol] + Cu2+ [extracellular space] + H+ [cytosol] + phosphate [cytosol]. Copper export via ATPase (EC 3.6.3, 3.6.3.4), encoded by ERR2221233.contigs.RAST.CDS.899 or ERR2221233.contigs.RAST.CDS.901 or ERR2221233.contigs.RAST.CDS.2680 or ERR2221233.contigs.RAST.CDS.1856.
- ATP [cytosol] + H2O [cytosol] + potassium [extracellular space] => ADP [cytosol] + H+ [extracellular space] + potassium [cytosol] + phosphate [cytosol]. H+/K+ Gastric/Non-Gastric P-ATPase And ABC ATPase (EC 3.6.3.10, 3.6.3.12), encoded by ERR2221233.contigs.RAST.CDS.1729 or ERR2221233.contigs.RAST.CDS.1728 or ERR2221233.contigs.RAST.CDS.1730.
- potassium [extracellular space] <=> potassium [cytosol]. potassium transport via uniport reversible (facilitated diffusion), no gene assigned.
- H+ [extracellular space] + potassium [cytosol] => H+ [cytosol] + potassium [extracellular space]. potassium proton antiporter irreversible, encoded by ERR2221233.contigs.RAST.CDS.1318 or ERR2221233.contigs.RAST.CDS.2690 or (ERR2221233.contigs.RAST.CDS.2689 or ERR2221233.contigs.RAST.CDS.1317).
- ATP [cytosol] + H2O [cytosol] + magnesium [extracellular space] => ADP [cytosol] + H+ [cytosol] + magnesium [cytosol] + phosphate [cytosol]. magnesium transport via ABC system (EC 3.6.3.2), no gene assigned.
- magnesium [cytosol] <=> magnesium [extracellular space]. magnesium transport in/out via permease (no H+), encoded by ERR2221233.contigs.RAST.CDS.1222.
- ATP [cytosol] + H2O [cytosol] + D-ribose [cytosol] => ADP [cytosol] + H+ [cytosol] + phosphate [cytosol] + D-ribose [extracellular space]. D-ribose transport out via ABC system, encoded by ERR2221233.contigs.RAST.CDS.1010 and ERR2221233.contigs.RAST.CDS.1013 and (ERR2221233.contigs.RAST.CDS.2934 or ERR2221233.contigs.RAST.CDS.1011 or ERR2221233.contigs.RAST.CDS.729) and (ERR2221233.contigs.RAST.CDS.2372 or ERR2221233.contigs.RAST.CDS.2935 or ERR2221233.contigs.RAST.CDS.690 or ERR2221233.contigs.RAST.CDS.688 or ERR2221233.contigs.RAST.CDS.728 or ERR2221233.contigs.RAST.CDS.1012).
- ATP [cytosol] + H2O [cytosol] + D-ribose [extracellular space] => ADP [cytosol] + H+ [cytosol] + phosphate [cytosol] + D-ribose [cytosol]. D-ribose transport via ABC system (EC 3.6.3.17), encoded by (ERR2221233.contigs.RAST.CDS.2935 or ERR2221233.contigs.RAST.CDS.2372 or ERR2221233.contigs.RAST.CDS.690 or ERR2221233.contigs.RAST.CDS.688 or ERR2221233.contigs.RAST.CDS.728 or ERR2221233.contigs.RAST.CDS.1012) and (ERR2221233.contigs.RAST.CDS.2934 or ERR2221233.contigs.RAST.CDS.1011 or ERR2221233.contigs.RAST.CDS.729) and ERR2221233.contigs.RAST.CDS.1013 and ERR2221233.contigs.RAST.CDS.1010.